AGORA2 Escherichia coli B354: Inositol phosphate metabolism
Organism: Escherichia coli B354
9 reactions and 8 genes.

reaction | equation | compartment | EC | gene rule | PMID
1-Phosphatidyl-1D-Myo-Inositol-3, 4-Bisphosphate 4-Phosphohydrolase | H2O + 1-phosphatidyl-1D-myo-inositol 3,4-bisphosphate(5-) => 1-phosphatidyl-1D-myo-inositol 3-phosphate(3-) + phosphate | cytosol | 3.1.3.66 | ECEG_RS20885 | -
Inositol-1, 4, 5-Trisphosphate 3-Kinase | ATP + 1D-myo-inositol 1,4,5-trisphosphate(6-) => ADP + H+ + 1D-myo-inositol 1,3,4,5-tetrakisphosphate(8-) | cytosol | - | ECEG_RS15620 or WP_000570526.1 | -
Myo-Inositol 1-Phosphatase | H2O + 1D-myo-inositol 1-phosphate(2-) => myo-inositol + phosphate | cytosol | 3.1.3.25 | ECEG_RS07725 | -
Inositol-3, 4-Bisphosphate 4-Phosphatase | H2O + 1D-myo-Inositol 3,4-bisphosphate => 1D-myo-inositol 3-phosphate(2-) + phosphate | cytosol | 3.1.3.66 | ECEG_RS20885 | -
Myo-Inositol 3-Phosphatase | H2O + 1D-myo-inositol 3-phosphate(2-) => myo-inositol + phosphate | cytosol | 3.1.3.25 | ECEG_RS07725 | -
Myo-Inositol 4-Phosphatase | H2O + 1D-myo-inositol 4-phosphate(2-) => myo-inositol + phosphate | cytosol | 3.1.3.25 | ECEG_RS07725 | -
myo-Inositol-hexakisphosphate 6-phosphohydrolase | H2O + myo-inositol hexakisphosphate(12-) <=> myo-inositol 1,3,4,5,6-pentakisphosphate(10-) + phosphate | cytosol | - | ECEG_RS20230 or WP_001132956.1 | -
Phosphatidylinositol-3,4,5-trisphosphate 3-phosphohydrolase | H2O + 1-phosphatidyl-1D-myo-inositol 3,4,5-trisphosphate(7-) <=> phosphatidylinositol 4,5-bisphosphate + phosphate | cytosol | - | WP_000949109.1 | -
ATP:1-phosphatidyl-1D-myo-inositol-4-phosphate 5-phosphotransferase | ATP + 1-phosphatidyl-1D-myo-inositol 4-phosphate(3-) <=> ADP + H+ + phosphatidylinositol 4,5-bisphosphate | cytosol | - | WP_000818618.1 | -